Path2Models BMID000000142457: Taurine and hypotaurine metabolism
Organism: Mycoplasma genitalium M6320
2 reactions and 2 genes.
The model assigns no subsystems; reactions are grouped by the KEGG pathway of their KEGG reaction, so a group may be only a fragment of its pathway. Arrows are two-way because the pipeline did not curate directions.

1. acetyl-CoA:phosphate acetyltransferase, EC 2.3.1.8
   CoA + acetyl phosphate(2-) <=> acetyl-CoA(4-) + phosphate  (intracellular)
   Genes: CM1_01815

2. ATP:acetate phosphotransferase, EC 2.7.2.1, 2.7.2.15
   acetyl phosphate(2-) + ADP <=> acetate + ATP  (intracellular)
   Genes: CM1_02170